Pathway: Fatty acid biosynthesis - Wolbachia endosymbiont of Howardula sp. HA_SPA
KEGG pathway wenh00061
Organism: Wolbachia endosymbiont of Howardula sp. HA_SPA (Prokaryotes > Bacteria > Alphaproteobacteria > Wolbachia)
Derived from the reference map by orthology, which does not show that the pathway is active here.
Only part of this genome's gene assignments is listed here.
Class: Metabolism > Lipid metabolism

[Fatty acid biosynthesis, elongation (module M00083, complete in this genome)]
Step 1: Acetyl-[acyl-carrier protein] + Malonyl-[acyl-carrier protein] => Acetoacetyl-[acp]. Acetyl-[acyl-carrier protein] + Malonyl-[acyl-carrier protein] <=> Acetoacetyl-[acp] + CO2 + Acyl-carrier protein (R04355, EC 2.3.1.179). Catalysed by 3-oxoacyl-[acyl-carrier-protein] synthase II: fabF (MC061_00945).
Step 2: Acetoacetyl-[acp] <=> (3R)-3-Hydroxybutanoyl-[acyl-carrier protein]. (3R)-3-Hydroxybutanoyl-[acyl-carrier protein] + NADP+ <=> Acetoacetyl-[acp] + NADPH + H+ (R04533, EC 1.1.1.100). Catalysed by 3-oxoacyl-[acyl-carrier protein] reductase: fabG (MC061_02485).
Step 3: (3R)-3-Hydroxybutanoyl-[acyl-carrier protein] <=> But-2-enoyl-[acyl-carrier protein]. (3R)-3-Hydroxybutanoyl-[acyl-carrier protein] <=> But-2-enoyl-[acyl-carrier protein] + H2O (R04428, EC 4.2.1.59). Catalysed by 3-hydroxyacyl-[acyl-carrier-protein] dehydratase: fabZ (MC061_00495).
Step 4: But-2-enoyl-[acyl-carrier protein] <=> Butyryl-[acp]. Reaction R04429 or R04430.
Step 5: Butyryl-[acp] + Malonyl-[acyl-carrier protein] => 3-Oxohexanoyl-[acp]. Butyryl-[acp] + Malonyl-[acyl-carrier protein] <=> 3-Oxohexanoyl-[acp] + CO2 + Acyl-carrier protein (R04952, EC 2.3.1.179). Catalysed by 3-oxoacyl-[acyl-carrier-protein] synthase II: fabF.
Step 6: 3-Oxohexanoyl-[acp] <=> (3R)-3-Hydroxyhexanoyl-[acyl-carrier protein]. (3R)-3-Hydroxyhexanoyl-[acyl-carrier protein] + NADP+ <=> 3-Oxohexanoyl-[acp] + NADPH + H+ (R04953, EC 1.1.1.100). Catalysed by 3-oxoacyl-[acyl-carrier protein] reductase: fabG.
Step 7: (3R)-3-Hydroxyhexanoyl-[acyl-carrier protein] <=> trans-Hex-2-enoyl-[acp]. (3R)-3-Hydroxyhexanoyl-[acyl-carrier protein] <=> trans-Hex-2-enoyl-[acp] + H2O (R04954, EC 4.2.1.59). Catalysed by 3-hydroxyacyl-[acyl-carrier-protein] dehydratase: fabZ.
Step 8: trans-Hex-2-enoyl-[acp] <=> Hexanoyl-[acp]. Reaction R04955 or R04956.
Step 9: Hexanoyl-[acp] + Malonyl-[acyl-carrier protein] => 3-Oxooctanoyl-[acp]. Hexanoyl-[acp] + Malonyl-[acyl-carrier protein] <=> 3-Oxooctanoyl-[acp] + CO2 + Acyl-carrier protein (R04957, EC 2.3.1.179). Catalysed by 3-oxoacyl-[acyl-carrier-protein] synthase II: fabF.
Step 10: 3-Oxooctanoyl-[acp] <=> (3R)-3-Hydroxyoctanoyl-[acyl-carrier protein]. (3R)-3-Hydroxyoctanoyl-[acyl-carrier protein] + NADP+ <=> 3-Oxooctanoyl-[acp] + NADPH + H+ (R04536, EC 1.1.1.100). Catalysed by 3-oxoacyl-[acyl-carrier protein] reductase: fabG.
Step 11: (3R)-3-Hydroxyoctanoyl-[acyl-carrier protein] <=> trans-Oct-2-enoyl-[acp]. (3R)-3-Hydroxyoctanoyl-[acyl-carrier protein] <=> trans-Oct-2-enoyl-[acp] + H2O (R04537, EC 4.2.1.59). Catalysed by 3-hydroxyacyl-[acyl-carrier-protein] dehydratase: fabZ.
Step 12: trans-Oct-2-enoyl-[acp] <=> Octanoyl-[acp]. Reaction R04958 or R04959.
Step 13: Octanoyl-[acp] + Malonyl-[acyl-carrier protein] => 3-Oxodecanoyl-[acp]. Octanoyl-[acp] + Malonyl-[acyl-carrier protein] <=> 3-Oxodecanoyl-[acp] + CO2 + Acyl-carrier protein (R04960, EC 2.3.1.179). Catalysed by 3-oxoacyl-[acyl-carrier-protein] synthase II: fabF.
Step 14: 3-Oxodecanoyl-[acp] <=> (3R)-3-Hydroxydecanoyl-[acyl-carrier protein]. (3R)-3-Hydroxydecanoyl-[acyl-carrier protein] + NADP+ <=> 3-Oxodecanoyl-[acp] + NADPH (R04534, EC 1.1.1.100). Catalysed by 3-oxoacyl-[acyl-carrier protein] reductase: fabG.
Step 15: (3R)-3-Hydroxydecanoyl-[acyl-carrier protein] <=> trans-Dec-2-enoyl-[acp]. (3R)-3-Hydroxydecanoyl-[acyl-carrier protein] <=> trans-Dec-2-enoyl-[acp] + H2O (R04535, EC 4.2.1.59). Catalysed by 3-hydroxyacyl-[acyl-carrier-protein] dehydratase: fabZ.
Step 16: trans-Dec-2-enoyl-[acp] <=> Decanoyl-[acp]. Reaction R04961 or R04962.
Step 17: Decanoyl-[acp] + Malonyl-[acyl-carrier protein] => 3-Oxododecanoyl-[acp]. Decanoyl-[acp] + Malonyl-[acyl-carrier protein] <=> 3-Oxododecanoyl-[acp] + CO2 + Acyl-carrier protein (R04963, EC 2.3.1.179). Catalysed by 3-oxoacyl-[acyl-carrier-protein] synthase II: fabF.
Step 18: 3-Oxododecanoyl-[acp] <=> (3R)-3-Hydroxydodecanoyl-[acyl-carrier protein]. (3R)-3-Hydroxydodecanoyl-[acyl-carrier protein] + NADP+ <=> 3-Oxododecanoyl-[acp] + NADPH + H+ (R04964, EC 1.1.1.100). Catalysed by 3-oxoacyl-[acyl-carrier protein] reductase: fabG.
Step 19: (3R)-3-Hydroxydodecanoyl-[acyl-carrier protein] <=> trans-Dodec-2-enoyl-[acp]. (3R)-3-Hydroxydodecanoyl-[acyl-carrier protein] <=> trans-Dodec-2-enoyl-[acp] + H2O (R04965, EC 4.2.1.59). Catalysed by 3-hydroxyacyl-[acyl-carrier-protein] dehydratase: fabZ.
Step 20: trans-Dodec-2-enoyl-[acp] <=> Dodecanoyl-[acyl-carrier protein]. Reaction R04724 or R04725.
Step 21: Dodecanoyl-[acyl-carrier protein] + Malonyl-[acyl-carrier protein] => 3-Oxotetradecanoyl-[acp]. Dodecanoyl-[acyl-carrier protein] + Malonyl-[acyl-carrier protein] <=> 3-Oxotetradecanoyl-[acp] + CO2 + Acyl-carrier protein (R04726, EC 2.3.1.179). Catalysed by 3-oxoacyl-[acyl-carrier-protein] synthase II: fabF.
Step 22: 3-Oxotetradecanoyl-[acp] <=> (3R)-3-Hydroxytetradecanoyl-[acyl-carrier protein]. (3R)-3-Hydroxytetradecanoyl-[acyl-carrier protein] + NADP+ <=> 3-Oxotetradecanoyl-[acp] + NADPH + H+ (R04566, EC 1.1.1.100). Catalysed by 3-oxoacyl-[acyl-carrier protein] reductase: fabG.
Step 23: (3R)-3-Hydroxytetradecanoyl-[acyl-carrier protein] <=> trans-Tetradec-2-enoyl-[acp]. (3R)-3-Hydroxytetradecanoyl-[acyl-carrier protein] <=> trans-Tetradec-2-enoyl-[acp] + H2O (R04568, EC 4.2.1.59). Catalysed by 3-hydroxyacyl-[acyl-carrier-protein] dehydratase: fabZ.
Step 24: trans-Tetradec-2-enoyl-[acp] <=> Tetradecanoyl-[acp]. Reaction R04966 or R04967.
Step 25: Tetradecanoyl-[acp] + Malonyl-[acyl-carrier protein] => 3-Oxohexadecanoyl-[acp]. Tetradecanoyl-[acp] + Malonyl-[acyl-carrier protein] <=> 3-Oxohexadecanoyl-[acp] + CO2 + Acyl-carrier protein (R04968, EC 2.3.1.179). Catalysed by 3-oxoacyl-[acyl-carrier-protein] synthase II: fabF.
Step 26: 3-Oxohexadecanoyl-[acp] <=> (3R)-3-Hydroxypalmitoyl-[acyl-carrier protein]. (3R)-3-Hydroxypalmitoyl-[acyl-carrier protein] + NADP+ <=> 3-Oxohexadecanoyl-[acp] + NADPH + H+ (R04543, EC 1.1.1.100). Catalysed by 3-oxoacyl-[acyl-carrier protein] reductase: fabG.
Step 27: (3R)-3-Hydroxypalmitoyl-[acyl-carrier protein] <=> trans-Hexadec-2-enoyl-[acp]. (3R)-3-Hydroxypalmitoyl-[acyl-carrier protein] <=> trans-Hexadec-2-enoyl-[acp] + H2O (R04544, EC 4.2.1.59). Catalysed by 3-hydroxyacyl-[acyl-carrier-protein] dehydratase: fabZ.
Step 28: trans-Hexadec-2-enoyl-[acp] <=> Hexadecanoyl-[acp]. Reaction R04969 or R04970.

[Further reactions]
- Malonyl-CoA => Malonyl-[acyl-carrier protein]. Malonyl-CoA + Acyl-carrier protein <=> CoA + Malonyl-[acyl-carrier protein] (R01626, EC 2.3.1.39). Catalysed by [acyl-carrier-protein] S-malonyltransferase: fabD (MC061_02435).
- Acyl-[acyl-carrier protein] + Malonyl-[acyl-carrier protein] => 3-Oxoacyl-[acyl-carrier protein]. Acyl-[acyl-carrier protein] + Malonyl-[acyl-carrier protein] <=> 3-Oxoacyl-[acyl-carrier protein] + CO2 + Acyl-carrier protein (R02768, EC 2.3.1.179). Catalysed by 3-oxoacyl-[acyl-carrier-protein] synthase II: fabF.
- 3-Oxoacyl-[acyl-carrier protein] <=> (3R)-3-Hydroxyacyl-[acyl-carrier protein]. (3R)-3-Hydroxyacyl-[acyl-carrier protein] + NADP+ <=> 3-Oxoacyl-[acyl-carrier protein] + NADPH + H+ (R02767, EC 1.1.1.100). Catalysed by 3-oxoacyl-[acyl-carrier protein] reductase: fabG.
- (3R)-3-Hydroxyacyl-[acyl-carrier protein] <=> trans-2,3-Dehydroacyl-[acyl-carrier protein]. (3R)-3-Hydroxyacyl-[acyl-carrier protein] <=> trans-2,3-Dehydroacyl-[acyl-carrier protein] + H2O (R10208, EC 4.2.1.59). Catalysed by 3-hydroxyacyl-[acyl-carrier-protein] dehydratase: fabZ.
- Hexadecanoyl-[acp] + Malonyl-[acyl-carrier protein] => 3-Oxostearoyl-[acp]. Hexadecanoyl-[acp] + Malonyl-[acyl-carrier protein] <=> 3-Oxostearoyl-[acp] + Acyl-carrier protein + CO2 (R07762, EC 2.3.1.179). Catalysed by 3-oxoacyl-[acyl-carrier-protein] synthase II: fabF.
- 3-Oxostearoyl-[acp] <=> (3R)-3-Hydroxyoctadecanoyl-[acyl-carrier protein]. 3-Oxostearoyl-[acp] + NADPH + H+ <=> (3R)-3-Hydroxyoctadecanoyl-[acyl-carrier protein] + NADP+ (R07763, EC 1.1.1.100). Catalysed by 3-oxoacyl-[acyl-carrier protein] reductase: fabG.
- (3R)-3-Hydroxyoctadecanoyl-[acyl-carrier protein] <=> (2E)-Octadecenoyl-[acp]. (3R)-3-Hydroxyoctadecanoyl-[acyl-carrier protein] <=> (2E)-Octadecenoyl-[acp] + H2O (R07764, EC 2.3.1.-, 4.2.1.-). Catalysed by 3-hydroxyacyl-[acyl-carrier-protein] dehydratase: fabZ.

[Modules complete in this genome]
- Fatty acid biosynthesis, elongation (M00083)
